A KEGG organism pathway
Organism: Campylobacter fetus subsp. testudinum 03-427 (Prokaryotes > Bacteria > Campylobacterota > Campylobacter)
The steps and any description are KEGG's general ones. This genome's genes are matched to them by orthology.

Reaction sequence 1 (genes listed for only part of it)
Step 1: Acetyl-CoA + Oxaloacetate <=> Citrate. Citrate + CoA <=> Acetyl-CoA + H2O + Oxaloacetate (R00351, EC 2.3.3.1). Catalysed by citrate synthase: gltA (CFT03427_0188).
Step 2: Citrate <=> cis-Aconitate. Citrate <=> cis-Aconitate + H2O (R01325, EC 4.2.1.3). Catalysed by aconitate hydratase 2 / 2-methylisocitrate dehydratase: acnB (CFT03427_0977).
Step 3: cis-Aconitate <=> Isocitrate. Isocitrate <=> cis-Aconitate + H2O (R01900, EC 4.2.1.3). Catalysed by aconitate hydratase 2 / 2-methylisocitrate dehydratase: acnB.
Step 4: Isocitrate => Glyoxylate. Reaction R00479. No gene is listed for this step.
Step 5: Acetyl-CoA + Glyoxylate => (S)-Malate. Reaction R00472 or R00473 then R10612. No gene is listed for this step.
Step 6: (S)-Malate <=> Oxaloacetate. (S)-Malate + NAD+ <=> Oxaloacetate + NADH + H+ (R00342, EC 1.1.1.37). Catalysed by malate dehydrogenase: mdh (CFT03427_0905).

Further reactions
2-Phosphoglycolate => Glycolate. 2-Phosphoglycolate + H2O <=> Glycolate + Orthophosphate (R01334, EC 3.1.3.18). Catalysed by phosphoglycolate phosphatase: CFT03427_0400, CFT03427_0908.
Glycolate + Oxygen <=> Glyoxylate + Hydrogen peroxide (R00475, EC 1.1.3.15). Catalysed by glycolate dehydrogenase FAD-linked subunit: CFT03427_0684; glycolate dehydrogenase iron-sulfur subunit: glpC (CFT03427_1527).
Hydrogen peroxide => Oxygen. 2 Hydrogen peroxide <=> Oxygen + 2 H2O (R00009, EC 1.11.1.6). Catalysed by catalase: katA (CFT03427_1038), CFT03427_1708.
Glycine => L-Serine. 5,10-Methylenetetrahydrofolate + Glycine + H2O <=> Tetrahydrofolate + L-Serine (R00945, EC 2.1.2.1). Catalysed by glycine hydroxymethyltransferase: glyA (CFT03427_1119).
Formate <=> CO2. Formate + NAD+ <=> H+ + CO2 + NADH (R00519, EC 1.17.1.9). Catalysed by formate dehydrogenase major subunit: fdhE (CFT03427_1501); formate dehydrogenase iron-sulfur subunit: fdhF (CFT03427_1500); formate dehydrogenase subunit gamma: fdhC (CFT03427_1444).
Glycolaldehyde <=> Glycolate. Glycolaldehyde + NAD+ + H2O <=> Glycolate + NADH + H+ (R01333, EC 1.2.1.21). Catalysed by lactaldehyde dehydrogenase / glycolaldehyde dehydrogenase: aldA (CFT03427_0071).
Glycolate => Glyoxylate. Glycolate + Acceptor <=> Glyoxylate + Reduced acceptor (R00476, EC 1.1.99.14). Catalysed by glycolate dehydrogenase FAD-linked subunit: CFT03427_0684; glycolate dehydrogenase iron-sulfur subunit: glpC.
L-Glutamate => L-Glutamine. ATP + L-Glutamate + Ammonia <=> ADP + Orthophosphate + L-Glutamine (R00253, EC 6.3.1.2). Catalysed by glutamine synthetase: glnA (CFT03427_1033).
N-Formylderivatives => Formate. 10-Formyltetrahydrofolate + H2O <=> Formate + Tetrahydrofolate (R00944, EC 3.5.1.10). Catalysed by formyltetrahydrofolate deformylase: purU (CFT03427_0816).

Compounds on the reference map, across all species
Oxygen; CO2; Ammonia; Pyruvate; Acetyl-CoA; L-Glutamate; 2-Oxoglutarate; Hydrogen peroxide; Acetate; Oxaloacetate; Glycine; Succinate; Glyoxylate; Formate; L-Glutamine; L-Serine; Succinyl-CoA; Propanoyl-CoA; Glycerone phosphate; Butanoyl-CoA; (S)-Malate; Citrate; Glycolate; Hydroxypyruvate; 3-Phospho-D-glycerate; Oxalate; D-Glycerate; Glycolaldehyde; Isocitrate; Oxalyl-CoA; Acetoacetyl-CoA; cis-Aconitate; meso-Tartaric acid; 2-Phospho-D-glycerate; (S)-Methylmalonyl-CoA; Formyl-CoA; Crotonoyl-CoA; Pentanoyl-CoA; (R,R)-Tartaric acid; Dihydroxyfumarate; 2-Phosphoglycolate; 4-Hydroxy-2-oxoglutarate; 2-Hydroxy-3-oxopropanoate; D-Ribulose 1,5-bisphosphate; (R)-Methylmalonyl-CoA; Ethylene glycol; Mesaconate; 3-Ethylmalate; 3-Oxalomalate; 3-Propylmalate; Formyl phosphate; 2-Hydroxy-3-oxoadipate; 2-Hydroxy-3-oxosuccinate; trans-2,3-Epoxysuccinate; (R)-3-Hydroxybutanoyl-CoA; L-threo-3-Methylaspartate; L-Malyl-CoA; L-erythro-3-Methylmalyl-CoA; 2-Methylfumaryl-CoA; N-Formylderivatives; (2S)-Ethylmalonyl-CoA; (2S)-Methylsuccinyl-CoA; (2R)-Ethylmalonyl-CoA; D-Ribulose 1-phosphate

Name of this pathway: Glyoxylate and dicarboxylate metabolism - Campylobacter fetus subsp. testudinum 03-427
KEGG pathway camp00630
Class: Metabolism > Carbohydrate metabolism

Related pathways
Glycolysis / Gluconeogenesis; Citrate cycle (TCA cycle); Pentose phosphate pathway; Ascorbate and aldarate metabolism; Purine metabolism; Alanine, aspartate and glutamate metabolism; Glycine, serine and threonine metabolism; Pyruvate metabolism; Carbon fixation by Calvin cycle; Vitamin B6 metabolism; Nitrogen metabolism
